One subsystem of Lactobacillus crispatus strain UMNLC13 (Tjmoutinho/Lactobacillus), a genome-scale metabolic model of Lactobacillus crispatus: 3 reactions and 3 genes.
The model file names no subsystems; reactions are grouped by the subsystem or pathway that their identifiers have in BiGG, VMH, KEGG or MetaCyc, so a group may be only a fragment of its pathway.

1. glutamate racemase, EC 5.1.1.3
   L-Glutamate <=> D-Glutamate  (cytosol)
   Genes: 47770__SBML_DOTMSBML_DOT__peg_._1888 or 47770__SBML_DOTMSBML_DOT__peg_._366

2. UDP-N-acetylmuramoyl-L-alanine:D-glutamate ligase(ADP-forming), EC 6.3.2.9
   ATP + D-Glutamate + UDP-N-acetylmuramoyl-L-alanine => ADP + Phosphate + H+ + UDP-N-acetylmuramoyl-L-alanyl-D-glutamate  (cytosol)
   Genes: 47770__SBML_DOTMSBML_DOT__peg_._1523

3. UDP-N-acetylmuramate:L-alanine ligase (ADP-forming), EC 6.3.2.8
   ATP + L-Alanine + UDP-MurNAc => ADP + Phosphate + H+ + UDP-N-acetylmuramoyl-L-alanine  (cytosol)

Genes: 47770__SBML_DOTMSBML_DOT__peg_._1523, 47770__SBML_DOTMSBML_DOT__peg_._1888, 47770__SBML_DOTMSBML_DOT__peg_._366

Subsystem: D-Glutamine and D-glutamate metabolism